One subsystem of AGORA2 Escherichia coli KTE51, a genome-scale metabolic model of Escherichia coli KTE51, version 2.01: 3 reactions and 2 genes.

reaction | equation | compartment | EC | gene rule | PMID
3-Hydroxy-OPC4-CoA :NAD+ Oxidoreductase | 3-Hydroxy-OPC4-CoA + NAD+ <=> 3-Oxo-OPC4-CoA + H+ + NADH | cytosol | - | A1SA_RS01370 or A1SA_RS17200 | -
3-Hydroxy-OPC6-CoA:NAD+ Oxidoreductase | 3-Hydroxy-OPC6-CoA + NAD+ <=> 3-Oxo-OPC6-CoA + H+ + NADH | cytosol | - | A1SA_RS17200 or A1SA_RS01370 | -
3-Hydroxy-OPC8-CoA:NAD+ Oxidoreductase | 3-Hydroxy-OPC8-CoA + NAD+ <=> 3-Oxo-OPC8-CoA + H+ + NADH | cytosol | - | A1SA_RS17200 or A1SA_RS01370 | -

Subsystem: Fatty acid biosynthesis